# RNA degradation - Rhodospirillum rubrum F11
KEGG pathway rrf03018
Organism: Rhodospirillum rubrum F11 (Prokaryotes > Bacteria > Alphaproteobacteria > Rhodospirillum)
The steps and any description are KEGG's general ones. This genome's genes are matched to them by orthology.
Class: Genetic Information Processing > Folding, sorting and degradation

[Genes]
* F11_06365: NUDIX hydrolase [K08311; EC 3.6.1.-]
* F11_11070: RNAse E [K08300; EC 3.1.26.12]
* F11_09690: phosphopyruvate hydratase [K01689; EC 4.2.1.11]
* F11_19360: polynucleotide phosphorylase/polyadenylase [K00962; EC 2.7.7.8]
* F11_09845: DEAD/DEAH box helicase [K11927; EC 5.6.2.7]
* F11_16400: ribonuclease R [K12573; EC 3.1.13.1]
* F11_07160: DEAD/DEAH box helicase [K05592; EC 5.6.2.7]
* F11_00450: ATP-dependent DNA helicase RecQ [K03654; EC 5.6.2.4]
* rho (F11_18520): transcription termination factor Rho [K03628]
* F11_08110: metallo-beta-lactamase [K12574; EC 3.1.-.-]
* dnaK (F11_18200): molecular chaperone DnaK [K04043]
* groEL (F11_00820): chaperonin GroEL [K04077; EC 5.6.1.7]
* F11_03005: chaperonin GroEL [K04077; EC 5.6.1.7]
* F11_08680: RNA-binding protein Hfq [K03666]
* F11_11135: polyphosphate kinase [K00937; EC 2.7.4.1]
* F11_01865: polynucleotide adenylyltransferase region [K00970; EC 2.7.7.19]
